AGORA2 Acinetobacter baumannii AB405E4: Unassigned
Organism: Acinetobacter baumannii AB405E4
5 reactions and 4 genes.

1. Propanoate:CoA ligase (AMP-forming) irreversible
   ATP + proton + Propionate → Propinol adenylate + Diphosphate  (cytosol)
   Genes: B822_RS0102055

2. Propinol Adenylate:Coa Ligase (AMP-Forming) Ec:6.2.1.17 Ec:6.2.1.1
   Propinol adenylate + Coenzyme A ⇌ AMP + proton + Propanoyl-CoA  (cytosol)
   Genes: B822_RS0102055

3. ATP:(R)-Glycerate 3-Phosphotransferase Ec:2.7.1.31
   ATP + D-glycerate → 3-Phospho-D-glycerate + ADP + proton  (cytosol)
   Genes: B822_RS0116665

4. Isocitrate:NADP+ Oxidoreductase (Decarboxylating) Ec:1.1.1.42
   Isocitrate + Nicotinamide adenine dinucleotide phosphate ⇌ oxalatosuccinate(3-) + proton + Nicotinamide adenine dinucleotide phosphate - reduced  (cytosol)
   Genes: B822_RS0100940 or B822_RS0100950

5. Oxalosuccinate:NADP+ Oxidoreductase (Decarboxylating) Ec:1.1.1.42
   oxalatosuccinate(3-) + proton → 2-Oxoglutarate + Carbon dioxide  (cytosol)
   Genes: B822_RS0100950 or B822_RS0100940

Genes: B822_RS0100950, B822_RS0100940, B822_RS0102055, B822_RS0116665